Lipoic acid metabolism in Gallionella capsiferriformans (strain ES-2)
Subsystem of Path2Models BMID000000141931, a genome-scale metabolic model of Gallionella capsiferriformans (strain ES-2). It holds 4 reactions and 2 genes.
The model assigns no subsystems; reactions are grouped by the KEGG pathway of their KEGG reaction, so a group may be only a fragment of its pathway. Arrows are two-way because the pipeline did not curate directions.

1. protein N6-(octanoyl)lysine:sulfur sulfurtransferase, EC 2.8.1.8
   2 5'-deoxyadenosine + 2 L-methionine zwitterion + a [lipoyl-carrier protein] N6-lipoyl-L-lysine <=> 2 S-adenosyl-L-methionine + Protein N6-(octanoyl)lysine + 2 a sulfur acceptor  (intracellular)
   Genes: Galf_2083

2. octanoyl-[acp]:protein N6-octanoyltransferase, EC 2.3.1.181
   apoprotein + octanoyl-[acyl-carrier protein] <=> Protein N6-(octanoyl)lysine + holo-[acyl-carrier protein]  (intracellular)
   Genes: Galf_2082

3. lipoyl-[acp]:protein N6-lipoyltransferase, EC 2.3.1.181
   holo-[acyl-carrier protein] + a [lipoyl-carrier protein] N6-lipoyl-L-lysine <=> Lipoyl-[acp] + apoprotein  (intracellular)
   Genes: Galf_2082

4. octanoyl-[acp]:sulfur sulfurtransferase, EC 2.8.1.8
   2 5'-deoxyadenosine + 2 L-methionine zwitterion + Lipoyl-[acp] <=> 2 S-adenosyl-L-methionine + 2 a sulfur acceptor + octanoyl-[acyl-carrier protein]  (intracellular)
   Genes: Galf_2083